One subsystem of 698951.3 (emmamglass/Gardnerella_Pangenome), a genome-scale metabolic model of Gardnerella vaginalis 75712: 4 reactions and 4 genes.
The model file names no subsystems; reactions are grouped by the subsystem or pathway that their identifiers have in BiGG, VMH, KEGG or MetaCyc, so a group may be only a fragment of its pathway.
Identifiers like gvg:HMPREF0421_20633 are KEGG genes, often of other species, which seem to stand in for this genome's matching genes.

1. Pyruvate Formate Lyase, EC 2.3.1.54
   CoA + Pyruvate <-> Acetyl-CoA + Formate  (cytosol)
   Genes: gvg:HMPREF0421_20633

2. NTP:pyruvate O2-phosphotransferase, EC 2.7.1.40
   NTP + Pyruvate <-> NDP + Phosphoenolpyruvate + H+  (cytosol)
   Genes: gvh:HMPREF9231_0596

3. Phosphoenolpyruvate Carboxylase, EC 4.1.1.31
   H2O + CO2 + Phosphoenolpyruvate <-> Oxaloacetate + Phosphate + H+  (cytosol)
   Genes: gvh:HMPREF9231_0029

4. Glyoxalase Ii, EC 3.1.2.6
   (R)-S-Lactoylglutathione + H2O <-> D-Lactate + GSH + H+  (cytosol)
   Genes: hde:HDEF_2129

Genes: gvg:HMPREF0421_20633, gvh:HMPREF9231_0596, gvh:HMPREF9231_0029, hde:HDEF_2129

Subsystem: Pyruvate metabolism